Pentose phosphate pathway in Blautia obeum ATCC 29174
Subsystem of AGORA 1.03 Blautia obeum ATCC 29174, a genome-scale metabolic model of Blautia obeum ATCC 29174. It holds 17 reactions and 26 genes.

reaction | equation | compartment | EC | gene rule | PMID
DRBK: Deoxyribokinase | ATP + 2-deoxy-D-ribose => 2-deoxy-D-ribose 5-phosphate(2-) + ADP + H+ | cytosol | 2.7.1.15 | g.1354.peg.1325 or g.1354.peg.2434 | -
r0570: 2-Deoxy-D-Ribose 1-Phosphate 1, 5-Phosphomutase Ec:5.4.2.7 | 2-Deoxy-D-ribose 1-phosphate <=> 2-deoxy-D-ribose 5-phosphate(2-) | cytosol | - | g.1354.peg.1864 or g.1354.peg.3130 | -
GLCND: Gluconate dehydratase | D-gluconate => 2-Dehydro-3-deoxy-D-gluconate + H2O | cytosol | - | g.1354.peg.2369 | -
PGL: 6-Phosphogluconolactonase | 6-phospho-D-glucono-1,5-lactone + H2O => 6-Phospho-D-gluconate + H+ | cytosol | 3.1.1.31 | g.1354.peg.1180 | -
PPM: Phosphopentomutase | alpha-D-Ribose 1-phosphate <=> alpha-D-Ribose 5-phosphate | cytosol | 5.4.2, 5.4.2.2, 5.4.2.7 | g.1354.peg.1864 or g.1354.peg.3130 | -
PRPPS: Phosphoribosylpyrophosphate Synthetase | ATP + alpha-D-Ribose 5-phosphate <=> AMP + H+ + 5-Phospho-alpha-D-ribose 1-diphosphate | cytosol | 2.7.6.1 | g.1354.peg.925 or g.1354.peg.2473 | -
RPI: Ribose-5-Phosphate Isomerase | alpha-D-Ribose 5-phosphate <=> D-ribulose 5-phosphate(2-) | cytosol | 5.3.1.6 | g.1354.peg.1095 or g.1354.peg.2730 | -
RPE: Ribulose 5-Phosphate 3-Epimerase | D-ribulose 5-phosphate(2-) <=> D-xylulose 5-phosphate(2-) | cytosol | 5.1.3.1 | g.1354.peg.2411 or g.1354.peg.3110 | -
TKT1: Transketolase | alpha-D-Ribose 5-phosphate + D-xylulose 5-phosphate(2-) <=> Glyceraldehyde 3-phosphate + Sedoheptulose 7-phosphate | cytosol | 2.2.1.1 | g.1354.peg.3496 or g.1354.peg.3411 | -
TALA: Transaldolase | Glyceraldehyde 3-phosphate + Sedoheptulose 7-phosphate <=> D-Erythrose 4-phosphate + D-Fructose 6-phosphate | cytosol | 2.2.1.2 | g.1354.peg.3074 | -
FBA3: Sedoheptulose 1,7-bisphosphate D-glyceraldehyde-3-phosphate-lyase | Sedoheptulose 1,7-bisphosphate <=> Dihydroxyacetone phosphate + D-Erythrose 4-phosphate | cytosol | 4.1.2, 4.1.2.13 | g.1354.peg.2053 or g.1354.peg.2839 or g.1354.peg.513 or g.1354.peg.2223 | -
TKT2: Transketolase | D-Erythrose 4-phosphate + D-xylulose 5-phosphate(2-) <=> D-Fructose 6-phosphate + Glyceraldehyde 3-phosphate | cytosol | 2.2.1.1 | g.1354.peg.3496 or g.1354.peg.3411 | -
PFK_3: ATPSedoheptulose 7-phosphate 1-phosphotransferase | ATP + Sedoheptulose 7-phosphate => ADP + H+ + Sedoheptulose 1,7-bisphosphate | cytosol | 2.7.1, 2.7.1.11 | g.1354.peg.3118 or g.1354.peg.3215 | -
RBK: Ribokinase | ATP + D-ribose => ADP + H+ + alpha-D-Ribose 5-phosphate | cytosol | 2.7.1.15 | g.1354.peg.2434 or g.1354.peg.1325 | -
RBK_D: D-Ribulokinase | ATP + D-ribulose => ADP + H+ + D-ribulose 5-phosphate(2-) | cytosol | - | g.1354.peg.433 or g.1354.peg.2734 | -
RBK_L1: L-ribulokinase (L-ribulose) | ATP + L-Ribulose => ADP + H+ + L-Ribulose 5-phosphate | cytosol | 2.7.1.16 | g.1354.peg.433 | -
XYLK: Xylulokinase | ATP + D-xylulose => ADP + H+ + D-xylulose 5-phosphate(2-) | cytosol | 2.7.1.17 | g.1354.peg.2383 or g.1354.peg.212 or g.1354.peg.2177 | -

Genes: g.1354.peg.1325, g.1354.peg.2434, g.1354.peg.2053, g.1354.peg.2839, g.1354.peg.513, g.1354.peg.2223, g.1354.peg.2369, g.1354.peg.3118, g.1354.peg.3215, g.1354.peg.1180, g.1354.peg.1864, g.1354.peg.3130, g.1354.peg.925, g.1354.peg.2473, g.1354.peg.433, g.1354.peg.2734, g.1354.peg.2411, g.1354.peg.3110, g.1354.peg.1095, g.1354.peg.2730, g.1354.peg.3074, g.1354.peg.3496, g.1354.peg.3411, g.1354.peg.2383, g.1354.peg.212, g.1354.peg.2177